Sphingolipid metabolism in Salmonella enterica subsp enterica serovar Newport str CVM N1543
Subsystem of AGORA2 Salmonella enterica subsp enterica serovar Newport str CVM N1543, a genome-scale metabolic model of Salmonella enterica subsp enterica serovar Newport str CVM N1543, version 2.01. It holds 11 reactions and 9 genes.

reaction | equation | compartment | EC | gene rule | PMID
N-Acetyl-D-galactosaminyl-(N-acetylneuraminyl)-D-galactosyl-D-glucosylceramide Hydrolase | N-Acetyl-D-galactosaminyl-1,4-beta-N-acetylneuraminyl-2,3-alpha-D- galactosyl-1,4-beta-D-glucosylceramide + Water ⇌ N-acetylneuraminate + GA2 | cytosol | - | SEEN543_RS05200 or WP_000871555.1 | -
(N-Acetylneuraminyl)-D-galactosyl-D-glucosylceramide hydrolase | beta-D-Galactosyl-1,4-beta-D-glucosylceramide + N-acetylneuraminate ⇌ alpha-N-acetylneuraminosyl-(2->3)-beta-D-galactosyl-(1->4)-beta-D-glucosylceramide(1-) + Water | cytosol | - | WP_000871555.1 or SEEN543_RS05200 | -
Phosphatidate Phosphatase | ceramide 1-phosphate(2-) + Water → N-acylsphingosine + hydrogenphosphate | cytosol | 3.1.3.4 | WP_000840121.1 | -
Sphingomyelin Synthase (Homo Sapiens) | N-acylsphingosine + Phosphatidylcholine → diglyceride + sphingomyelin betaine | cytosol | - | WP_000458894.1 | -
Sphingomyelin Phosphodiesterase | Water + sphingomyelin betaine → choline phosphate(1-) + N-acylsphingosine + proton | cytosol | 3.1.4.12 | SEEN543_RS12215 or WP_000589393.1 or SEEN543_RS12220 | -
S-Adenosyl-L-Methionine:Phosphodimethylethanolamine N-Methyltransferase | Phosphodimethylethanolamine + S-Adenosyl-L-methionine ⇌ S-Adenosyl-L-homocysteine + choline phosphate(1-) | cytosol | 2.1.1.103 | WP_000138967.1 | -
S-Adenosyl-L-Methionine:Methylethanolamine Phosphate N-Methyltransferase | N-methylethanolaminium phosphate(1-) + S-Adenosyl-L-methionine ⇌ Phosphodimethylethanolamine + S-Adenosyl-L-homocysteine + 2 proton | cytosol | 2.1.1.103 | WP_000138967.1 | -
Phosphatidate Phosphatase | Water + sphingosine 1-phosphate(1-) → hydrogenphosphate + sphingosine(1+) | cytosol | 3.1.3.4 | WP_000840121.1 | -
Sialidase, Cytosol (Neu2) | N-acetylneuraminosyl-D-galactosyl-N-acetyl-D-galactosaminyl-(N-acetylneuraminosyl)-D-galactosyl-D-glucosylceramide dianion + Water → N-acetylneuraminate + ganglioside GM1 | cytosol | - | WP_000871555.1 or SEEN543_RS05200 | -
Serine C-Palmitoyltransferase | proton + Palmitoyl-CoA (n-C16:0CoA) + L-serine → (2S)-1-hydroxy-3-oxooctadecan-2-aminium + Carbon dioxide + Coenzyme A | cytosol | 2.3.1.50 | WP_000149714.1 | -
3-Sn-Phosphatidate Phosphohydrolase Sphingolipid Metabolism | Water + (2S,3R)-2-azaniumyl-3-hydroxyoctadecyl phosphate → hydrogenphosphate + sphinganine(1+) | cytosol | 3.1.3.4 | WP_000840121.1 | -

Genes: SEEN543_RS05200, WP_000871555.1, WP_000840121.1, SEEN543_RS12215, WP_000589393.1, SEEN543_RS12220, WP_000149714.1, WP_000458894.1, WP_000138967.1